output_pathwaytools_LF82 (PaulineGHG/aucomana): CDP-diacylglycerol biosynthesis II
Organism: an organism or community that the file does not name
4 reactions and 4 genes.

- glycerone phosphate + NAD(P)H + H+ → sn-glycerol 3-phosphate + NAD(P)+ in the cytosol. glycerol-3-phosphate dehydrogenase [Nad(P)+], encoded by LF82_0919.
- an acyl-[acyl-carrier protein] + sn-glycerol 3-phosphate → a 1-acyl-sn-glycerol 3-phosphate + a soluble [acyl-carrier protein] in the cytosol. glycerol-3-phosphate acyltransferase, encoded by LF82_1671.
- an acyl-[acyl-carrier protein] + a 1-acyl-sn-glycerol 3-phosphate → a 1,2-diacyl-sn-glycerol 3-phosphate + a soluble [acyl-carrier protein] in the cytosol. 1-acyl-sn-glycerol-3-phosphate acyltransferase, encoded by LF82_1672.
- H+ + CTP + a 1,2-diacyl-sn-glycerol 3-phosphate → a CDP-diacylglycerol + diphosphate in the cytosol. Phosphatidate cytidylyltransferase, encoded by LF82_0284.

Genes: LF82_1672, LF82_0284, LF82_0919, LF82_1671